A KEGG organism pathway
Organism: Pedobacter sp. FW305-3-2-15-E-R2A2 (Prokaryotes > Bacteria > Bacteroidota > Pedobacter)
The steps and any description are KEGG's general ones. This genome's genes are matched to them by orthology.
Only part of this genome's gene assignments is listed here.

Reactions
L-Methionine => S-Adenosyl-L-methionine. Orthophosphate + Diphosphate + S-Adenosyl-L-methionine <=> ATP + L-Methionine + H2O (R00177, EC 2.5.1.6). Catalysed by S-adenosylmethionine synthetase: metK (AAFF35_30400).
cis-beta-D-Glucosyl-2-hydroxycinnamate => cis-2-Hydroxycinnamate. cis-beta-D-Glucosyl-2-hydroxycinnamate + H2O <=> cis-2-Hydroxycinnamate + D-Glucose (R04998, EC 3.2.1.21). Catalysed by beta-glucosidase: AAFF35_25950.

Name of this pathway: Biosynthesis of various plant secondary metabolites - Pedobacter sp. FW305-3-2-15-E-R2A2
KEGG pathway pedf00999
Class: Metabolism > Biosynthesis of other secondary metabolites
